Vitamin B2 metabolism in Bacillus atrophaeus UCMB 5137
Subsystem of AGORA2 Bacillus atrophaeus UCMB 5137, a genome-scale metabolic model of Bacillus atrophaeus UCMB 5137, version 2.01. It holds 12 reactions and 17 genes.

reaction | equation | compartment | EC | gene rule | PMID
3,4-Dihydroxy-2-butanone-4-phosphate synthase | D-ribulose 5-phosphate(2-) => 3,4-dihydroxy-2-butanone 4-phosphate + Formate + proton | cytosol | 4.1.99.12 | D068_RS09210 and D068_RS09210 | -
riboflavin synthase | 4-(1-D-Ribitylamino)-5-aminouracil + 3,4-dihydroxy-2-butanone 4-phosphate => 6,7-Dimethyl-8-(1-D-ribityl)lumazine + 2 Water + hydrogenphosphate | cytosol | 2.5.1.9 | D068_RS09205 or ribH | -
riboflavin synthase | 2 6,7-Dimethyl-8-(1-D-ribityl)lumazine => 4-(1-D-Ribitylamino)-5-aminouracil + Riboflavin | cytosol | 2.5.1.9 | D068_RS09215 | -
Riboflavin Kinase | ATP + Riboflavin => ADP + FMN + proton | cytosol | 2.7.1.26 | D068_RS06560 and D068_RS06560 | -
FMN Adenylyltransferase | ATP + FMN + proton => Flavin adenine dinucleotide oxidized + Diphosphate | cytosol | 2.7.7.2 | D068_RS06560 and D068_RS06560 | -
FMN reductase | FMN + proton + Nicotinamide adenine dinucleotide - reduced => Reduced FMN + Nicotinamide adenine dinucleotide | cytosol | 1.5.1.29 | WP_010790143.1 | -
Ferroxidase | 4 Fe2+ + 4 proton + O2 => 4 Fe3+ + 2 Water | cytosol | 1.16.3.1 | D068_RS12345 or D068_RS15295 | -
GTP cyclohydrolase II | GTP + 3 Water => 2,5-Diamino-6-hydroxy-4-(5-phosphoribosylamino)-pyrimidine + Formate + 2 proton + Diphosphate | cytosol | 3.5.4.25 | D068_RS09210 | -
diaminohydroxyphosphoribosylaminopyrimidine deaminase | 2,5-Diamino-6-hydroxy-4-(5-phosphoribosylamino)-pyrimidine + Water + proton => 5-Amino-6-(5-phosphoribosylamino)uracil + Ammonium | cytosol | 3.5.4.26 | (D068_RS09220 and D068_RS09220) or D068_RS04805 | -
5-amino-6-(5-phosphoribosylamino)uracil reductase | 5-Amino-6-(5-phosphoribosylamino)uracil + proton + Nicotinamide adenine dinucleotide phosphate - reduced => 5-Amino-6-(5-phosphoribitylamino)uracil + Nicotinamide adenine dinucleotide phosphate | cytosol | 1.1.1.193 | D068_RS09220 or D068_RS09220 | -
GTP diphosphokinase | ATP + GTP => AMP + Guanosine 3-diphosphate 5-triphosphate + proton | cytosol | 2.7.6.5 | D068_RS13880 or (D068_RS18030 or WP_010789336.1 or D068_RS03975 or WP_010790330.1) | -
5-Nucleotidase (dTMP) | Water + NMN => hydrogenphosphate + N-Ribosylnicotinamide | cytosol | 3.1.3.35, 3.1.3.5, 3.1.3.89 | D068_RS02025 or D068_RS02775 | -

Genes: D068_RS09220, D068_RS09210, D068_RS04805, D068_RS12345, D068_RS15295, D068_RS06560, WP_010790143.1, D068_RS13880, D068_RS18030, WP_010789336.1, D068_RS03975, WP_010790330.1, D068_RS02025, D068_RS02775, D068_RS09205, ribH, D068_RS09215